Redox Metabolism in an organism or community that the file does not name
Subsystem of SRR9219910.asm1 (Gibbons-Lab/2021_microbiome_course_data), a genome-scale metabolic model of an organism or community that the file does not name. It holds 5 reactions and 9 genes.
The model file names no subsystems; reactions are grouped by the subsystem or pathway that their identifiers have in BiGG, VMH, KEGG or MetaCyc, so a group may be only a fragment of its pathway.

- Formaldehyde + H2O + NAD+ → Formate + 2 H+ + NADH in the cytosol. Aldehyde dehydrogenase  formaldehyde  NAD (EC 1.2.1.46), encoded by k141_160_28 or k141_186_13 or k141_209_133. Rhea 16425, 16426; KEGG R00604; MetaNetX MNXR95732.
- 2 H+ [cytosol] + Menaquinol 8 [cytosol] + 0.5 O2 [cytosol] → H2O [cytosol] + 2 H+ [extracellular space] + Menaquinone 8 [cytosol]. CYTBD2, encoded by k141_125_32 and k141_24_69 and k141_55_49. MetaNetX MNXR97032.
- Formyl-CoA(4-) + H2O → CoA + Formate + H+ in the cytosol. Formyl coa hydrolase (EC 3.1.2.10), encoded by k141_41_78. Rhea 19741, 19742; KEGG R00521; MetaNetX MNXR99473.
- Carboxymycobactin T (R=8 carbon, final carbon is carboxyl group) [cytosol] + Iron (Fe3+) [extracellular space] → Iron(III) chelated carboxymycobactin T (R=8 carbon, final carbon is carboxyl group) [cytosol]. CMCBTFL, encoded by k141_17_27 and k141_17_28. MetaNetX MNXR96798.
- Iron(III) chelated carboxymycobactin T (R=8 carbon, final carbon is carboxyl group) → Carboxymycobactin T (R=8 carbon, final carbon is carboxyl group) + Iron (Fe3+) + H+ in the cytosol. CMCBTFU, encoded by k141_17_27 and k141_17_28. MetaNetX MNXR96799.

Genes: k141_160_28, k141_186_13, k141_209_133, k141_17_27, k141_17_28, k141_125_32, k141_24_69, k141_55_49, k141_41_78